Fatty Acid Degradation in an organism or community that the file does not name
Subsystem of Generated from the BioCyc Pathway/Genome Database Ruegeria pomeroyi DSS-3 (C-CoMP-STC/rpom-fba), a genome-scale metabolic model of an organism or community that the file does not name. It holds 4 reactions and 6 genes.
The model file names no subsystems; reactions are grouped by the subsystem or pathway that their identifiers have in BiGG, VMH, KEGG or MetaCyc, so a group may be only a fragment of its pathway.

reaction | equation | compartment | EC | gene rule | PMID
RXN_14278: RXN-14278 | hexanoyl-CoA + an oxidized electron-transfer flavoprotein + H+ -> (2E)-hexenoyl-CoA + a reduced electron-transfer flavoprotein | CCO-CYTOSOL | 1.3.8.7 | SPO_RS03500 or SPO_RS01515 or SPO_RS09925 | -
RXN_14229: RXN-14229 | octanoyl-CoA + an oxidized electron-transfer flavoprotein + H+ -> (2E)-oct-2-enoyl-CoA + a reduced electron-transfer flavoprotein | CCO-CYTOSOL | 1.3.8.7 | SPO_RS03500 or SPO_RS01515 or SPO_RS09925 | -
RXN_11667: RXN-11667 | H2O + crotonyl-CoA -> (S)-3-hydroxybutanoyl-CoA | CCO-CYTOSOL | 4.2.1.150 | SPO_RS08560 or SPO_RS00755 | -
RXN_11662: RXN-11662 | (S)-3-hydroxybutanoyl-CoA + NAD+ <-> acetoacetyl-CoA + NADH + H+ | CCO-CYTOSOL | 1.1.1.35 | SPO_RS03895 | -

Genes: SPO_RS03895, SPO_RS03500, SPO_RS01515, SPO_RS09925, SPO_RS08560, SPO_RS00755